Cardiolipin Biosynthesis CL(13:0/14:0/a-15:0/i-16:0) (SMP0225687)

Organism: Homo sapiens
Category: Metabolite Pathway / Metabolic

Description
Cardiolipin (CL) is an important component of the inner mitochondrial membrane where it constitutes about 20% of the total lipid composition. It is essential for the optimal function of numerous enzymes that are involved in mitochondrial energy metabolism (Wikipedia). Cardiolipin biosynthesis occurs mainly in the mitochondria, but there also exists an alternative synthesis route for CDP-diacylglycerol that takes place in the endoplasmic reticulum. This second route may supplement this pathway. All membrane-localized enzymes are coloured dark green in the image. First, dihydroxyacetone phosphate (or glycerone phosphate) from glycolysis is used by the cytosolic enzyme glycerol-3-phosphate dehydrogenase [NAD(+)] to synthesize sn-glycerol 3-phosphate. Second, the mitochondrial outer membrane enzyme glycerol-3-phosphate acyltransferase esterifies an acyl-group to the sn-1 position of sn-glycerol 3-phosphate to form 1-acyl-sn-glycerol 3-phosphate (lysophosphatidic acid or LPA). Third, the enzyme 1-acyl-sn-glycerol-3-phosphate acyltransferase converts LPA into phosphatidic acid (PA or 1,2-diacyl-sn-glycerol 3-phosphate) by esterifying an acyl-group to the sn-2 position of the glycerol backbone. PA is then transferred to the inner mitochondrial membrane to continue cardiolipin synthesis. Fourth, magnesium-dependent phosphatidate cytidylyltransferase catalyzes the conversion of PA into CDP-diacylglycerol. Fifth, CDP-diacylglycerol--glycerol-3-phosphate 3-phosphatidyltransferase synthesizes phosphatidylglycerophosphate (PGP). Sixth, phosphatidylglycerophosphatase and protein-tyrosine phosphatase dephosphorylates PGP to form phosphatidylglycerol (PG). Last, cardiolipin synthase catalyzes the synthesis of cardiolipin by transferring a phosphatidyl group from a second CDP-diacylglycerol to PG. It requires a divalent metal cation cofactor.

Reactions among these elements
1. Dihydroxyacetone phosphate + NADH => Glycerol 3-phosphate + NAD; catalyst: Glycerol-3-phosphate dehydrogenase [NAD(+)], cytoplasmic (GPD1)

Proteins
Glycerol-3-phosphate dehydrogenase [NAD(+)], cytoplasmic (GPD1, P21695); 1-Acyl-sn-glycerol-3-phosphate acyltransferase epsilon (AGPAT5, Q9NUQ2); Phosphatidate cytidylyltransferase 2 (CDS2, O95674); CDP-diacylglycerol--glycerol-3-phosphate 3-phosphatidyltransferase, mitochondrial (PGS1, Q32NB8); Phosphatidylglycerophosphatase and protein-tyrosine phosphatase 1 (PTPMT1, Q8WUK0); Cardiolipin synthase (CRLS1, Q9UJA2); Glycerol-3-phosphate acyltransferase

Genes in the diagram
GPAM

Metabolites
CDP-DG(a-15:0/i-16:0); Coenzyme A; Cytidine monophosphate; Cytidine triphosphate; Dihydroxyacetone phosphate; Glycerol 3-phosphate; Hydrogen Ion; NAD; NADH; PG(16:0/16:0); Phosphate; Pyrophosphate; Tetradecanoyl-CoA ; Tridecanoyl-CoA; Water

References
PMID 16678169, PMID 21173190, PMID 22409430, PMID 16460752, PMID 24549054, PMID 7772607, PMID 14702039, PMID 17974005